# Biosynthesis of nucleotide sugars - Paracoccus tegillarcae
KEGG pathway paro01250
Organism: Paracoccus tegillarcae (Prokaryotes > Bacteria > Alphaproteobacteria > Paracoccus)
Genes are placed on KEGG's reference pathway by orthology. The organism may not use every step.
Class: Pathway map

UDP-MurNAc biosynthesis, Fru-6P => UDP-MurNAc (module M00995, complete in this genome):
1. D-Fructose 6-phosphate => D-Glucosamine 6-phosphate. L-Glutamine + D-Fructose 6-phosphate <=> L-Glutamate + D-Glucosamine 6-phosphate (R00768, EC 2.6.1.16). Catalysed by glutamine---fructose-6-phosphate transaminase (isomerizing): glmS (CUV01_00900), CUV01_01985.
2. D-Glucosamine 6-phosphate => alpha-D-Glucosamine 1-phosphate. alpha-D-Glucosamine 1-phosphate <=> D-Glucosamine 6-phosphate (R02060, EC 5.4.2.10). Catalysed by phosphoglucosamine mutase: CUV01_17855.
3. alpha-D-Glucosamine 1-phosphate => N-Acetyl-alpha-D-glucosamine 1-phosphate. Acetyl-CoA + alpha-D-Glucosamine 1-phosphate <=> CoA + N-Acetyl-alpha-D-glucosamine 1-phosphate (R05332, EC 2.3.1.157). Catalysed by bifunctional UDP-N-acetylglucosamine pyrophosphorylase / glucosamine-1-phosphate N-acetyltransferase: glmU (CUV01_00895).
4. N-Acetyl-alpha-D-glucosamine 1-phosphate => UDP-N-acetyl-alpha-D-glucosamine. UTP + N-Acetyl-alpha-D-glucosamine 1-phosphate <=> Diphosphate + UDP-N-acetyl-alpha-D-glucosamine (R00416, EC 2.7.7.23). Catalysed by bifunctional UDP-N-acetylglucosamine pyrophosphorylase / glucosamine-1-phosphate N-acetyltransferase: glmU.
5. UDP-N-acetyl-alpha-D-glucosamine => UDP-N-acetyl-3-(1-carboxyvinyl)-D-glucosamine. Phosphoenolpyruvate + UDP-N-acetyl-alpha-D-glucosamine <=> UDP-N-acetyl-3-(1-carboxyvinyl)-D-glucosamine + Orthophosphate (R00660, EC 2.5.1.7). Catalysed by UDP-N-acetylglucosamine 1-carboxyvinyltransferase: murA (CUV01_14295).
6. UDP-N-acetyl-3-(1-carboxyvinyl)-D-glucosamine => UDP-N-acetylmuramate. UDP-N-acetylmuramate + NAD+ <=> UDP-N-acetyl-3-(1-carboxyvinyl)-D-glucosamine + NADH + H+ (R03191, EC 1.3.1.98). Catalysed by UDP-N-acetylmuramate dehydrogenase: CUV01_11735. Alternatively: UDP-N-acetylmuramate + NADP+ <=> UDP-N-acetyl-3-(1-carboxyvinyl)-D-glucosamine + NADPH + H+ (R03192, EC 1.3.1.98). Catalysed by UDP-N-acetylmuramate dehydrogenase: CUV01_11735.

dTDP-L-Rha biosynthesis, Glc-1P => dTDP-L-Rha (module M00793, complete in this genome):
1. D-Glucose 1-phosphate => dTDP-glucose. dTTP + D-Glucose 1-phosphate <=> Diphosphate + dTDP-glucose (R02328, EC 2.7.7.24). Catalysed by glucose-1-phosphate thymidylyltransferase: rfbA (CUV01_09610).
2. dTDP-glucose => dTDP-4-oxo-6-deoxy-D-glucose. dTDP-glucose <=> dTDP-4-oxo-6-deoxy-D-glucose + H2O (R06513, EC 4.2.1.46). Catalysed by dTDP-glucose 4,6-dehydratase: rfbB (CUV01_09600).
3. dTDP-4-oxo-6-deoxy-D-glucose <=> dTDP-4-dehydro-beta-L-rhamnose (R06514, EC 5.1.3.13). Catalysed by dTDP-4-dehydrorhamnose 3,5-epimerase: rfbC (CUV01_09595).
4. dTDP-4-dehydro-beta-L-rhamnose => dTDP-L-rhamnose. dTDP-L-rhamnose + NADP+ <=> dTDP-4-dehydro-beta-L-rhamnose + NADPH + H+ (R02777, EC 1.1.1.133). Catalysed by dTDP-4-dehydrorhamnose reductase: rfbD (CUV01_09605).

UDP-Glc biosynthesis, Glc => UDP-Glc (module M00549, complete in this genome):
1. alpha-D-Glucose => alpha-D-Glucose 6-phosphate. ATP + alpha-D-Glucose <=> ADP + alpha-D-Glucose 6-phosphate (R01786, EC 2.7.1.2). Catalysed by glucokinase: CUV01_06470, CUV01_07170.
2. alpha-D-Glucose 6-phosphate => D-Glucose 1-phosphate. D-Glucose 1-phosphate <=> alpha-D-Glucose 6-phosphate (R00959, EC 5.4.2.2). Catalysed by phosphoglucomutase: CUV01_08745.
3. D-Glucose 1-phosphate => UDP-glucose. UTP + D-Glucose 1-phosphate <=> Diphosphate + UDP-glucose (R00289, EC 2.7.7.9). Catalysed by UTP--glucose-1-phosphate uridylyltransferase: CUV01_04320, CUV01_06355.

GDP-L-Fuc biosynthesis, GDP-Man => GDP-L-Fuc (module M01016, complete in this genome):
1. GDP-mannose => GDP-4-dehydro-6-deoxy-D-mannose. GDP-mannose <=> GDP-4-dehydro-6-deoxy-D-mannose + H2O (R00888, EC 4.2.1.47). Catalysed by GDPmannose 4,6-dehydratase: gmd (CUV01_17500).
2. GDP-4-dehydro-6-deoxy-D-mannose => GDP-L-fucose. GDP-L-fucose + NADP+ <=> GDP-4-dehydro-6-deoxy-D-mannose + NADPH + H+ (R05692, EC 1.1.1.271). Catalysed by GDP-L-fucose synthase: CUV01_17490.

CMP-KDO biosynthesis, ribulose-5P => CMP-KDO (module M00063, partly present):
1. D-Ribulose 5-phosphate => D-Arabinose 5-phosphate. D-Arabinose 5-phosphate <=> D-Ribulose 5-phosphate (R01530, EC 5.3.1.13). Catalysed by arabinose-5-phosphate isomerase: CUV01_04730.
2. D-Arabinose 5-phosphate => 3-Deoxy-D-manno-octulosonate 8-phosphate. 3-Deoxy-D-manno-octulosonate 8-phosphate + Orthophosphate <=> Phosphoenolpyruvate + D-Arabinose 5-phosphate + H2O (R03254, EC 2.5.1.55). Catalysed by 2-dehydro-3-deoxyphosphooctonate aldolase (KDO 8-P synthase): CUV01_14455.
3. 3-Deoxy-D-manno-octulosonate 8-phosphate => 3-Deoxy-D-manno-octulosonate. Reaction R03350. No gene is listed for this step.
4. 3-Deoxy-D-manno-octulosonate => CMP-3-deoxy-D-manno-octulosonate. CTP + 3-Deoxy-D-manno-octulosonate <=> Diphosphate + CMP-3-deoxy-D-manno-octulosonate (R03351, EC 2.7.7.38). Catalysed by 3-deoxy-manno-octulosonate cytidylyltransferase (CMP-KDO synthetase): CUV01_04325.

GDP-D-Rha4N biosynthesis, Fru-6P => GDP-D-Rha4N (module M01006, partly present):
1. D-Fructose 6-phosphate <=> D-Mannose 6-phosphate. D-Mannose 6-phosphate <=> D-Fructose 6-phosphate (R00772, EC 5.3.1.8). Catalysed by mannose-1-phosphate guanylyltransferase / mannose-6-phosphate isomerase: CUV01_17495.
2. D-Mannose 6-phosphate => D-Mannose 1-phosphate. Reaction R01818. No gene is listed for this step.
3. D-Mannose 1-phosphate => GDP-mannose. GTP + D-Mannose 1-phosphate <=> Diphosphate + GDP-mannose (R00885, EC 2.7.7.13). Catalysed by mannose-1-phosphate guanylyltransferase / mannose-6-phosphate isomerase: CUV01_17495.
4. GDP-mannose => GDP-4-dehydro-6-deoxy-D-mannose. Reaction R00888 (gmd), as in step 1 of module M01016.
5. GDP-4-dehydro-6-deoxy-D-mannose => GDP-4-amino-4,6-dideoxy-alpha-D-mannose. Reaction R10460. No gene is listed for this step.

UDP-MurNAc biosynthesis, anhMurNAc => UDP-MurNAc (module M00996, partly present):
1. 1,6-Anhydro-N-acetyl-beta-muramate => N-Acetylmuramic acid 6-phosphate. ATP + 1,6-Anhydro-N-acetyl-beta-muramate + H2O <=> ADP + N-Acetylmuramic acid 6-phosphate (R12755, EC 2.7.1.170). Catalysed by anhydro-N-acetylmuramic acid kinase: CUV01_17210.
2. N-Acetylmuramic acid 6-phosphate => N-Acetylmuramate. Reaction R11785. No gene is listed for this step.
3. N-Acetylmuramate => N-Acetylmuramic acid alpha-1-phosphate. N-Acetylmuramate + ATP <=> N-Acetylmuramic acid alpha-1-phosphate + ADP (R11024, EC 2.7.1.221). Catalysed by N-acetylmuramate 1-kinase: CUV01_07270.
4. N-Acetylmuramic acid alpha-1-phosphate => UDP-N-acetylmuramate. N-Acetylmuramic acid alpha-1-phosphate + UTP <=> UDP-N-acetylmuramate + Diphosphate (R11025, EC 2.7.7.99). Catalysed by N-acetyl-alpha-D-muramate 1-phosphate uridylyltransferase: CUV01_07265.

Further reactions:
- GDP-4-dehydro-6-deoxy-D-mannose => GDP-4-dehydro-3,6-dideoxy-alpha-D-mannose. GDP-4-dehydro-6-deoxy-D-mannose + L-Glutamate <=> GDP-4-dehydro-3,6-dideoxy-alpha-D-mannose + 2-Oxoglutarate + Ammonia (R11409, EC 4.2.1.168). Catalysed by GDP-4-dehydro-6-deoxy-alpha-D-mannose 3-dehydratase: CUV01_17505.
- UDP-glucose <=> UDP-alpha-D-galactose (R00291, EC 5.1.3.2). Catalysed by UDP-glucose 4-epimerase: galE (CUV01_04315), galE (CUV01_16660).
- D-Glucose 1-phosphate => ADP-glucose. ATP + D-Glucose 1-phosphate <=> Diphosphate + ADP-glucose (R00948, EC 2.7.7.27). Catalysed by glucose-1-phosphate adenylyltransferase: glgC (CUV01_08730).
- alpha-D-Glucose 6-phosphate <=> D-Fructose 6-phosphate (R13199, EC 5.3.1.9). Catalysed by glucose-6-phosphate isomerase: CUV01_12205.
- UDP-glucose => UDP-6-sulfoquinovose. UDP-glucose + Sulfite <=> UDP-6-sulfoquinovose + H2O (R05775, EC 3.13.1.1). Catalysed by UDP-sulfoquinovose synthase: CUV01_15660.
- N-Acetyl-D-glucosamine => N-Acetyl-alpha-D-glucosamine 1-phosphate. N-Acetyl-D-glucosamine + ATP <=> N-Acetyl-alpha-D-glucosamine 1-phosphate + ADP (R08968, EC 2.7.1.162, 2.7.1.-). Catalysed by N-acetylmuramate 1-kinase: CUV01_07270.
- D-Fructose => D-Fructose 6-phosphate. ATP + D-Fructose <=> ADP + D-Fructose 6-phosphate (R00760, EC 2.7.1.4). Catalysed by fructokinase: CUV01_13900.

Modules complete in this genome:
- UDP-Glc biosynthesis, Glc => UDP-Glc (M00549)
- dTDP-L-Rha biosynthesis, Glc-1P => dTDP-L-Rha (M00793)
- UDP-GlcNAc biosynthesis, prokaryotes, Fru-6P => UDP-GlcNAc (M00909)
- UDP-MurNAc biosynthesis, Fru-6P => UDP-MurNAc (M00995)
- GDP-L-Fuc biosynthesis, GDP-Man => GDP-L-Fuc (M01016)
